Transport in an organism or community that the file does not name (part 38 of 101)
Subsystem of modelKMX_PHO (edkerk/pcSecYeastSpecies), a genome-scale metabolic model of an organism or community that the file does not name. It holds 21476 reactions and 269 genes.
The model file names no subsystems; reactions are grouped by the subsystem or pathway that their identifiers have in BiGG, VMH, KEGG or MetaCyc, so a group may be only a fragment of its pathway.

- KLMA_60263_folding [endoplasmic reticulum] → r 0391 fwd complex [cytoplasm]. r_0391_fwd_complex_formation, no gene assigned.
- KLMA_60263_folding [endoplasmic reticulum] → r 0391 rvs complex [cytoplasm]. r_0391_rvs_complex_formation, no gene assigned.
- KLMA_10498_folding [endoplasmic reticulum] → r 0393 1 complex [cytoplasm]. r_0393_1_complex_formation, no gene assigned.
- KLMA_10599_folding [endoplasmic reticulum] → r 0393 2 complex [cytoplasm]. r_0393_2_complex_formation, no gene assigned.
- KLMA_20600_folding [endoplasmic reticulum] → r 0395 complex [cytoplasm]. r_0395_complex_formation, no gene assigned.
- KLMA_30426_folding [endoplasmic reticulum] → r 0401 complex [cytoplasm]. r_0401_complex_formation, no gene assigned.
- KLMA_10342_folding [endoplasmic reticulum] → r 0404 2 complex [cytoplasm]. r_0404_2_complex_formation, no gene assigned.
- KLMA_30430_folding [endoplasmic reticulum] → r 0407 complex [cytoplasm]. r_0407_complex_formation, no gene assigned.
- KLMA_30430_folding [endoplasmic reticulum] → r 0408 complex [cytoplasm]. r_0408_complex_formation, no gene assigned.
- KLMA 70426 folding [peroxisome] → r 0416 fwd complex [cytoplasm]. r_0416_fwd_complex_formation, no gene assigned.
- KLMA 70426 folding [peroxisome] → r 0416 rvs complex [cytoplasm]. r_0416_rvs_complex_formation, no gene assigned.
- KLMA 70426 folding [peroxisome] → r 0417 1 fwd complex [cytoplasm]. r_0417_1_fwd_complex_formation, no gene assigned.
- KLMA 70426 folding [peroxisome] → r 0417 1 rvs complex [cytoplasm]. r_0417_1_rvs_complex_formation, no gene assigned.
- KLMA 70426 folding [peroxisome] → r 0418 fwd complex [cytoplasm]. r_0418_fwd_complex_formation, no gene assigned.
- KLMA 70426 folding [peroxisome] → r 0418 rvs complex [cytoplasm]. r_0418_rvs_complex_formation, no gene assigned.
- KLMA 70426 folding [peroxisome] → r 0419 1 fwd complex [cytoplasm]. r_0419_1_fwd_complex_formation, no gene assigned.
- KLMA 70426 folding [peroxisome] → r 0419 1 rvs complex [cytoplasm]. r_0419_1_rvs_complex_formation, no gene assigned.
- KLMA 70426 folding [peroxisome] → r 0420 fwd complex [cytoplasm]. r_0420_fwd_complex_formation, no gene assigned.
- KLMA 70426 folding [peroxisome] → r 0420 rvs complex [cytoplasm]. r_0420_rvs_complex_formation, no gene assigned.
- KLMA 70426 folding [peroxisome] → r 0421 1 fwd complex [cytoplasm]. r_0421_1_fwd_complex_formation, no gene assigned.
- KLMA 70426 folding [peroxisome] → r 0421 1 rvs complex [cytoplasm]. r_0421_1_rvs_complex_formation, no gene assigned.
- KLMA 20263 folding [peroxisome] → r 0427 fwd complex [cytoplasm]. r_0427_fwd_complex_formation, no gene assigned.
- KLMA 20263 folding [peroxisome] → r 0427 rvs complex [cytoplasm]. r_0427_rvs_complex_formation, no gene assigned.
- KLMA 20263 folding [peroxisome] → r 0428 fwd complex [cytoplasm]. r_0428_fwd_complex_formation, no gene assigned.
- KLMA 20263 folding [peroxisome] → r 0428 rvs complex [cytoplasm]. r_0428_rvs_complex_formation, no gene assigned.
- KLMA 60086 folding [peroxisome] → r 0429 fwd complex [cytoplasm]. r_0429_fwd_complex_formation, no gene assigned.
- KLMA 60086 folding [peroxisome] → r 0429 rvs complex [cytoplasm]. r_0429_rvs_complex_formation, no gene assigned.
- KLMA 60086 folding [peroxisome] → r 0430 fwd complex [cytoplasm]. r_0430_fwd_complex_formation, no gene assigned.
- KLMA 60086 folding [peroxisome] → r 0430 rvs complex [cytoplasm]. r_0430_rvs_complex_formation, no gene assigned.
- KLMA 60086 folding [peroxisome] → r 0431 fwd complex [cytoplasm]. r_0431_fwd_complex_formation, no gene assigned.
- KLMA 60086 folding [peroxisome] → r 0431 rvs complex [cytoplasm]. r_0431_rvs_complex_formation, no gene assigned.
- KLMA 60086 folding [peroxisome] → r 0432 complex [cytoplasm]. r_0432_complex_formation, no gene assigned.
- KLMA 60086 folding [peroxisome] → r 0433 fwd complex [cytoplasm]. r_0433_fwd_complex_formation, no gene assigned.
- KLMA 60086 folding [peroxisome] → r 0433 rvs complex [cytoplasm]. r_0433_rvs_complex_formation, no gene assigned.
- KLMA 60086 folding [peroxisome] → r 0434 fwd complex [cytoplasm]. r_0434_fwd_complex_formation, no gene assigned.
- KLMA 60086 folding [peroxisome] → r 0434 rvs complex [cytoplasm]. r_0434_rvs_complex_formation, no gene assigned.
- KLMA 60086 folding [peroxisome] → r 0435 fwd complex [cytoplasm]. r_0435_fwd_complex_formation, no gene assigned.
- KLMA 60086 folding [peroxisome] → r 0435 rvs complex [cytoplasm]. r_0435_rvs_complex_formation, no gene assigned.
- KLMA 60086 folding [peroxisome] → r 0436 fwd complex [cytoplasm]. r_0436_fwd_complex_formation, no gene assigned.
- KLMA 60086 folding [peroxisome] → r 0436 rvs complex [cytoplasm]. r_0436_rvs_complex_formation, no gene assigned.
- KLMA 60086 folding [peroxisome] → r 0437 fwd complex [cytoplasm]. r_0437_fwd_complex_formation, no gene assigned.
- KLMA 60086 folding [peroxisome] → r 0437 rvs complex [cytoplasm]. r_0437_rvs_complex_formation, no gene assigned.
- KLMA 60086 folding [peroxisome] → r 0438 fwd complex [cytoplasm]. r_0438_fwd_complex_formation, no gene assigned.
- KLMA 60086 folding [peroxisome] → r 0438 rvs complex [cytoplasm]. r_0438_rvs_complex_formation, no gene assigned.
- KLMA 30300 folding [nucleus] → r 0440 1 complex [cytoplasm]. r_0440_1_complex_formation, no gene assigned.
- KLMA 20408 folding [nucleus] → r 0440 2 complex [cytoplasm]. r_0440_2_complex_formation, no gene assigned.
- KLMA 60284 folding [nucleus] → r 0440 3 complex [cytoplasm]. r_0440_3_complex_formation, no gene assigned.
- KLMA 10772 folding [nucleus] → r 0440 4 complex [cytoplasm]. r_0440_4_complex_formation, no gene assigned.
- KLMA 50295 folding [nucleus] → r 0440 6 complex [cytoplasm]. r_0440_6_complex_formation, no gene assigned.
- KLMA 50381 folding[Golgi] [Golgi] → r 0440 7 complex [cytoplasm]. r_0440_7_complex_formation, no gene assigned.
- KLMA 10772 folding [nucleus] → r 0441 1 complex [cytoplasm]. r_0441_1_complex_formation, no gene assigned.
- KLMA 50381 folding[Golgi] [Golgi] → r 0444 complex [cytoplasm]. r_0444_complex_formation, no gene assigned.
- KLMA 30292 folding [mitochondrion] → r 0446 2 complex [cytoplasm]. r_0446_2_complex_formation, no gene assigned.
- KLMA 30679 folding [mitochondrion] → r 0448 2 complex [cytoplasm]. r_0448_2_complex_formation, no gene assigned.
- KLMA 30281 folding[Golgi] [Golgi] → r 0452 1 complex [cytoplasm]. r_0452_1_complex_formation, no gene assigned.
- KLMA 50381 folding[Golgi] [Golgi] → r 0452 2 complex [cytoplasm]. r_0452_2_complex_formation, no gene assigned.
- KLMA_10794_folding [mitochondrial membrane] → r 0455 2 complex [cytoplasm]. r_0455_2_complex_formation, no gene assigned.
- KLMA_10222_folding [mitochondrial membrane] → r 0455 4 complex [cytoplasm]. r_0455_4_complex_formation, no gene assigned.
- KLMA 20808 folding [mitochondrion] → r 0455 5 complex [cytoplasm]. r_0455_5_complex_formation, no gene assigned.
- KLMA 50381 folding[Golgi] [Golgi] → r 0455 9 complex [cytoplasm]. r_0455_9_complex_formation, no gene assigned.
- KLMA 30281 folding[Golgi] [Golgi] → r 0456 1 complex [cytoplasm]. r_0456_1_complex_formation, no gene assigned.
- KLMA 50381 folding[Golgi] [Golgi] → r 0456 3 complex [cytoplasm]. r_0456_3_complex_formation, no gene assigned.
- KLMA 50381 folding[Golgi] [Golgi] → r 0463 complex [cytoplasm]. r_0463_complex_formation, no gene assigned.
- KLMA 30281 folding[Golgi] [Golgi] → r 0464 1 complex [cytoplasm]. r_0464_1_complex_formation, no gene assigned.
- KLMA 50381 folding[Golgi] [Golgi] → r 0464 3 complex [cytoplasm]. r_0464_3_complex_formation, no gene assigned.
- KLMA 30281 folding[Golgi] [Golgi] → r 0465 1 complex [cytoplasm]. r_0465_1_complex_formation, no gene assigned.
- KLMA 50381 folding[Golgi] [Golgi] → r 0465 2 complex [cytoplasm]. r_0465_2_complex_formation, no gene assigned.
- KLMA 80296 folding [mitochondrion] → r 0466 complex [cytoplasm]. r_0466_complex_formation, no gene assigned.
- KLMA 30679 folding [mitochondrion] → r 0469 2 complex [cytoplasm]. r_0469_2_complex_formation, no gene assigned.
- KLMA 30679 folding [mitochondrion] → r 0474 2 complex [cytoplasm]. r_0474_2_complex_formation, no gene assigned.
- KLMA 30292 folding [mitochondrion] → r 0480 2 fwd complex [cytoplasm]. r_0480_2_fwd_complex_formation, no gene assigned.
- KLMA 30292 folding [mitochondrion] → r 0480 2 rvs complex [cytoplasm]. r_0480_2_rvs_complex_formation, no gene assigned.
- KLMA 30281 folding[Golgi] [Golgi] → r 0485 1 complex [cytoplasm]. r_0485_1_complex_formation, no gene assigned.
- KLMA 50381 folding[Golgi] [Golgi] → r 0485 3 complex [cytoplasm]. r_0485_3_complex_formation, no gene assigned.
- KLMA 30679 folding [mitochondrion] → r 0487 2 complex [cytoplasm]. r_0487_2_complex_formation, no gene assigned.
- KLMA 30679 folding [mitochondrion] → r 0491 2 complex [cytoplasm]. r_0491_2_complex_formation, no gene assigned.
- KLMA 20057 folding [peroxisome] → r 0492 complex [cytoplasm]. r_0492_complex_formation, no gene assigned.
- KLMA 30679 folding [mitochondrion] → r 0500 2 complex [cytoplasm]. r_0500_2_complex_formation, no gene assigned.
- KLMA 30281 folding[Golgi] [Golgi] → r 0501 1 complex [cytoplasm]. r_0501_1_complex_formation, no gene assigned.
- KLMA 50381 folding[Golgi] [Golgi] → r 0501 3 complex [cytoplasm]. r_0501_3_complex_formation, no gene assigned.
- KLMA 40488 folding [mitochondrion] → r 0503 complex [cytoplasm]. r_0503_complex_formation, no gene assigned.
- KLMA 30281 folding[Golgi] [Golgi] → r 0504 1 complex [cytoplasm]. r_0504_1_complex_formation, no gene assigned.
- KLMA 50381 folding[Golgi] [Golgi] → r 0504 3 complex [cytoplasm]. r_0504_3_complex_formation, no gene assigned.
- KLMA 30281 folding[Golgi] [Golgi] → r 0518 1 complex [cytoplasm]. r_0518_1_complex_formation, no gene assigned.
- KLMA 50381 folding[Golgi] [Golgi] → r 0518 2 complex [cytoplasm]. r_0518_2_complex_formation, no gene assigned.
- KLMA 50381 folding[Golgi] [Golgi] → r 0523 complex [cytoplasm]. r_0523_complex_formation, no gene assigned.
- KLMA 30679 folding [mitochondrion] → r 0525 2 complex [cytoplasm]. r_0525_2_complex_formation, no gene assigned.
- KLMA 50381 folding[Golgi] [Golgi] → r 0527 complex [cytoplasm]. r_0527_complex_formation, no gene assigned.
- KLMA 50381 folding[Golgi] [Golgi] → r 0530 complex [cytoplasm]. r_0530_complex_formation, no gene assigned.
- KLMA 30281 folding[Golgi] [Golgi] → r 0535 1 complex [cytoplasm]. r_0535_1_complex_formation, no gene assigned.
- KLMA 50381 folding[Golgi] [Golgi] → r 0535 3 complex [cytoplasm]. r_0535_3_complex_formation, no gene assigned.
- KLMA 30679 folding [mitochondrion] → r 0537 2 complex [cytoplasm]. r_0537_2_complex_formation, no gene assigned.
- KLMA 30679 folding [mitochondrion] → r 0549 2 complex [cytoplasm]. r_0549_2_complex_formation, no gene assigned.
- KLMA 30679 folding [mitochondrion] → r 0551 2 complex [cytoplasm]. r_0551_2_complex_formation, no gene assigned.
- KLMA 50381 folding[Golgi] [Golgi] → r 0565 complex [cytoplasm]. r_0565_complex_formation, no gene assigned.
- KLMA 50381 folding[Golgi] [Golgi] → r 0569 complex [cytoplasm]. r_0569_complex_formation, no gene assigned.
- KLMA 30679 folding [mitochondrion] → r 0575 2 complex [cytoplasm]. r_0575_2_complex_formation, no gene assigned.
- KLMA 70448 folding [nucleus] → r 0583 fwd complex [cytoplasm]. r_0583_fwd_complex_formation, no gene assigned.
- KLMA 70448 folding [nucleus] → r 0583 rvs complex [cytoplasm]. r_0583_rvs_complex_formation, no gene assigned.
- KLMA 40139 folding [mitochondrion] → r 0584 fwd complex [cytoplasm]. r_0584_fwd_complex_formation, no gene assigned.
- KLMA 40139 folding [mitochondrion] → r 0584 rvs complex [cytoplasm]. r_0584_rvs_complex_formation, no gene assigned.
- KLMA 40083 folding [peroxisome] → r 0591 2 fwd complex [cytoplasm]. r_0591_2_fwd_complex_formation, no gene assigned.
- KLMA 40083 folding [peroxisome] → r 0591 2 rvs complex [cytoplasm]. r_0591_2_rvs_complex_formation, no gene assigned.
- KLMA 40083 folding [peroxisome] → r 0592 2 fwd complex [cytoplasm]. r_0592_2_fwd_complex_formation, no gene assigned.
- KLMA 40083 folding [peroxisome] → r 0592 2 rvs complex [cytoplasm]. r_0592_2_rvs_complex_formation, no gene assigned.
- KLMA 30424 folding [mitochondrion] → r 0597 complex [cytoplasm]. r_0597_complex_formation, no gene assigned.
- KLMA 30424 folding [mitochondrion] → r 0598 complex [cytoplasm]. r_0598_complex_formation, no gene assigned.
- KLMA 80395 folding [mitochondrion] → r 0605 1 fwd complex [cytoplasm]. r_0605_1_fwd_complex_formation, no gene assigned.
- KLMA 80395 folding [mitochondrion] → r 0605 1 rvs complex [cytoplasm]. r_0605_1_rvs_complex_formation, no gene assigned.
- KLMA 50297 folding [mitochondrion] → r 0609 2 fwd complex [cytoplasm]. r_0609_2_fwd_complex_formation, no gene assigned.
- KLMA 50297 folding [mitochondrion] → r 0609 2 rvs complex [cytoplasm]. r_0609_2_rvs_complex_formation, no gene assigned.
- KLMA 10437 folding [peroxisome] → r 0610 1 complex [cytoplasm]. r_0610_1_complex_formation, no gene assigned.
- KLMA 20774 folding [peroxisome] → r 0610 2 complex [cytoplasm]. r_0610_2_complex_formation, no gene assigned.
- KLMA 30640 folding [peroxisome] → r 0610 3 complex [cytoplasm]. r_0610_3_complex_formation, no gene assigned.
- KLMA 30530 folding [mitochondrion] → r 0615 complex [cytoplasm]. r_0615_complex_formation, no gene assigned.
- KLMA 50050 folding [mitochondrion] → r 0616 1 fwd complex [cytoplasm]. r_0616_1_fwd_complex_formation, no gene assigned.
- KLMA 50050 folding [mitochondrion] → r 0616 1 rvs complex [cytoplasm]. r_0616_1_rvs_complex_formation, no gene assigned.
- KLMA 50050 folding [mitochondrion] → r 0617 1 fwd complex [cytoplasm]. r_0617_1_fwd_complex_formation, no gene assigned.
- KLMA 50050 folding [mitochondrion] → r 0617 1 rvs complex [cytoplasm]. r_0617_1_rvs_complex_formation, no gene assigned.
- KLMA 50297 folding [mitochondrion] → r 0618 complex [cytoplasm]. r_0618_complex_formation, no gene assigned.
- KLMA 50297 folding [mitochondrion] → r 0619 complex [cytoplasm]. r_0619_complex_formation, no gene assigned.
- KLMA 50333 folding [mitochondrion] → r 0636 complex [cytoplasm]. r_0636_complex_formation, no gene assigned.
- KLMA 50231 folding [mitochondrion] → r 0637 complex [cytoplasm]. r_0637_complex_formation, no gene assigned.
- KLMA 20158 folding [mitochondrion] → r 0640 4 fwd complex [cytoplasm]. r_0640_4_fwd_complex_formation, no gene assigned.
- KLMA 20158 folding [mitochondrion] → r 0640 4 rvs complex [cytoplasm]. r_0640_4_rvs_complex_formation, no gene assigned.
- KLMA 20005 folding [mitochondrion] → r 0640 5 fwd complex [cytoplasm]. r_0640_5_fwd_complex_formation, no gene assigned.
- KLMA 20005 folding [mitochondrion] → r 0640 5 rvs complex [cytoplasm]. r_0640_5_rvs_complex_formation, no gene assigned.
- KLMA 40624 folding [mitochondrion] → r 0640 7 fwd complex [cytoplasm]. r_0640_7_fwd_complex_formation, no gene assigned.
- KLMA 40624 folding [mitochondrion] → r 0640 7 rvs complex [cytoplasm]. r_0640_7_rvs_complex_formation, no gene assigned.
- KLMA 20158 folding [mitochondrion] → r 0641 4 fwd complex [cytoplasm]. r_0641_4_fwd_complex_formation, no gene assigned.
- KLMA 20158 folding [mitochondrion] → r 0641 4 rvs complex [cytoplasm]. r_0641_4_rvs_complex_formation, no gene assigned.
- KLMA 20005 folding [mitochondrion] → r 0641 5 fwd complex [cytoplasm]. r_0641_5_fwd_complex_formation, no gene assigned.
- KLMA 20005 folding [mitochondrion] → r 0641 5 rvs complex [cytoplasm]. r_0641_5_rvs_complex_formation, no gene assigned.
- KLMA 40624 folding [mitochondrion] → r 0641 7 fwd complex [cytoplasm]. r_0641_7_fwd_complex_formation, no gene assigned.
- KLMA 40624 folding [mitochondrion] → r 0641 7 rvs complex [cytoplasm]. r_0641_7_rvs_complex_formation, no gene assigned.
- KLMA 30325 folding [peroxisome] → r 0649 3 fwd complex [cytoplasm]. r_0649_3_fwd_complex_formation, no gene assigned.
- KLMA 30325 folding [peroxisome] → r 0649 3 rvs complex [cytoplasm]. r_0649_3_rvs_complex_formation, no gene assigned.
- KLMA 40083 folding [peroxisome] → r 0650 2 fwd complex [cytoplasm]. r_0650_2_fwd_complex_formation, no gene assigned.
- KLMA 40083 folding [peroxisome] → r 0650 2 rvs complex [cytoplasm]. r_0650_2_rvs_complex_formation, no gene assigned.
- KLMA 40083 folding [peroxisome] → r 0651 2 fwd complex [cytoplasm]. r_0651_2_fwd_complex_formation, no gene assigned.
- KLMA 40083 folding [peroxisome] → r 0651 2 rvs complex [cytoplasm]. r_0651_2_rvs_complex_formation, no gene assigned.
- KLMA 40047 folding [mitochondrion] → r 0652 1 complex [cytoplasm]. r_0652_1_complex_formation, no gene assigned.
- KLMA 30325 folding [peroxisome] → r 0654 complex [cytoplasm]. r_0654_complex_formation, no gene assigned.
- KLMA 40238 folding [mitochondrion] → r 0658 2 complex [cytoplasm]. r_0658_2_complex_formation, no gene assigned.
- KLMA 30325 folding [peroxisome] → r 0661 3 complex [cytoplasm]. r_0661_3_complex_formation, no gene assigned.
- KLMA 40083 folding [peroxisome] → r 0662 2 fwd complex [cytoplasm]. r_0662_2_fwd_complex_formation, no gene assigned.
- KLMA 40083 folding [peroxisome] → r 0662 2 rvs complex [cytoplasm]. r_0662_2_rvs_complex_formation, no gene assigned.
- KLMA 40083 folding [peroxisome] → r 0663 2 complex [cytoplasm]. r_0663_2_complex_formation, no gene assigned.
- KLMA 40047 folding [mitochondrion] → r 0669 1 complex [cytoplasm]. r_0669_1_complex_formation, no gene assigned.
- KLMA 40083 folding [peroxisome] → r 0676 2 fwd complex [cytoplasm]. r_0676_2_fwd_complex_formation, no gene assigned.
- KLMA 40083 folding [peroxisome] → r 0676 2 rvs complex [cytoplasm]. r_0676_2_rvs_complex_formation, no gene assigned.
- KLMA 70426 folding [peroxisome] → r 0687 fwd complex [cytoplasm]. r_0687_fwd_complex_formation, no gene assigned.
- KLMA 70426 folding [peroxisome] → r 0687 rvs complex [cytoplasm]. r_0687_rvs_complex_formation, no gene assigned.
- KLMA 70426 folding [peroxisome] → r 0688 1 fwd complex [cytoplasm]. r_0688_1_fwd_complex_formation, no gene assigned.
- KLMA 70426 folding [peroxisome] → r 0688 1 rvs complex [cytoplasm]. r_0688_1_rvs_complex_formation, no gene assigned.
- KLMA 70426 folding [peroxisome] → r 0689 fwd complex [cytoplasm]. r_0689_fwd_complex_formation, no gene assigned.
- KLMA 70426 folding [peroxisome] → r 0689 rvs complex [cytoplasm]. r_0689_rvs_complex_formation, no gene assigned.
- KLMA 70426 folding [peroxisome] → r 0690 fwd complex [cytoplasm]. r_0690_fwd_complex_formation, no gene assigned.
- KLMA 70426 folding [peroxisome] → r 0690 rvs complex [cytoplasm]. r_0690_rvs_complex_formation, no gene assigned.
- KLMA 70426 folding [peroxisome] → r 0691 1 fwd complex [cytoplasm]. r_0691_1_fwd_complex_formation, no gene assigned.
- KLMA 70426 folding [peroxisome] → r 0691 1 rvs complex [cytoplasm]. r_0691_1_rvs_complex_formation, no gene assigned.
- KLMA 30105 folding [mitochondrion] + KLMA 30148 folding [mitochondrion] → r 0692 complex [cytoplasm]. r_0692_complex_formation, no gene assigned.
- KLMA 30105 folding [mitochondrion] → r 0693 1 fwd complex [cytoplasm]. r_0693_1_fwd_complex_formation, no gene assigned.
- KLMA 30105 folding [mitochondrion] → r 0693 1 rvs complex [cytoplasm]. r_0693_1_rvs_complex_formation, no gene assigned.
- KLMA 30148 folding [mitochondrion] → r 0693 2 fwd complex [cytoplasm]. r_0693_2_fwd_complex_formation, no gene assigned.
- KLMA 30148 folding [mitochondrion] → r 0693 2 rvs complex [cytoplasm]. r_0693_2_rvs_complex_formation, no gene assigned.
- KLMA 60226 folding [mitochondrion] → r 0698 2 complex [cytoplasm]. r_0698_2_complex_formation, no gene assigned.
- KLMA 60226 folding [mitochondrion] → r 0699 2 complex [cytoplasm]. r_0699_2_complex_formation, no gene assigned.
- KLMA 60393 folding [mitochondrion] → r 0701 2 complex [cytoplasm]. r_0701_2_complex_formation, no gene assigned.
- KLMA 70077 folding [mitochondrion] → r 0702 2 complex [cytoplasm]. r_0702_2_complex_formation, no gene assigned.
- KLMA 30631 folding [mitochondrion] → r 0706 fwd complex [cytoplasm]. r_0706_fwd_complex_formation, no gene assigned.
- KLMA 30631 folding [mitochondrion] → r 0706 rvs complex [cytoplasm]. r_0706_rvs_complex_formation, no gene assigned.
- KLMA 40259 folding [mitochondrion] → r 0707 complex [cytoplasm]. r_0707_complex_formation, no gene assigned.
- KLMA 30631 folding [mitochondrion] → r 0708 fwd complex [cytoplasm]. r_0708_fwd_complex_formation, no gene assigned.
- KLMA 30631 folding [mitochondrion] → r 0708 rvs complex [cytoplasm]. r_0708_rvs_complex_formation, no gene assigned.
- KLMA 30631 folding [mitochondrion] → r 0709 fwd complex [cytoplasm]. r_0709_fwd_complex_formation, no gene assigned.
- KLMA 30631 folding [mitochondrion] → r 0709 rvs complex [cytoplasm]. r_0709_rvs_complex_formation, no gene assigned.
- KLMA 40259 folding [mitochondrion] → r 0710 complex [cytoplasm]. r_0710_complex_formation, no gene assigned.
- KLMA 30631 folding [mitochondrion] → r 0711 fwd complex [cytoplasm]. r_0711_fwd_complex_formation, no gene assigned.
- KLMA 30631 folding [mitochondrion] → r 0711 rvs complex [cytoplasm]. r_0711_rvs_complex_formation, no gene assigned.
- KLMA 80130 folding [mitochondrion] → r 0712 complex [cytoplasm]. r_0712_complex_formation, no gene assigned.
- KLMA 80130 folding [mitochondrion] → r 0713 complex [cytoplasm]. r_0713_complex_formation, no gene assigned.
- KLMA 60493 folding [nucleus] → r 0714 2 complex [cytoplasm]. r_0714_2_complex_formation, no gene assigned.
- KLMA 60493 folding [nucleus] → r 0715 2 complex [cytoplasm]. r_0715_2_complex_formation, no gene assigned.
- KLMA 30527 folding [mitochondrion] → r 0720 fwd complex [cytoplasm]. r_0720_fwd_complex_formation, no gene assigned.
- KLMA 30527 folding [mitochondrion] → r 0720 rvs complex [cytoplasm]. r_0720_rvs_complex_formation, no gene assigned.
- KLMA 30527 folding [mitochondrion] → r 0721 fwd complex [cytoplasm]. r_0721_fwd_complex_formation, no gene assigned.
- KLMA 30527 folding [mitochondrion] → r 0721 rvs complex [cytoplasm]. r_0721_rvs_complex_formation, no gene assigned.
- KLMA 60541 folding [mitochondrion] → r 0724 complex [cytoplasm]. r_0724_complex_formation, no gene assigned.
- KLMA 50493 folding [mitochondrion] → r 0725 fwd complex [cytoplasm]. r_0725_fwd_complex_formation, no gene assigned.
- KLMA 50493 folding [mitochondrion] → r 0725 rvs complex [cytoplasm]. r_0725_rvs_complex_formation, no gene assigned.
- KLMA 40588 folding [nucleus] → r 0729 2 fwd complex [cytoplasm]. r_0729_2_fwd_complex_formation, no gene assigned.
- KLMA 40588 folding [nucleus] → r 0729 2 rvs complex [cytoplasm]. r_0729_2_rvs_complex_formation, no gene assigned.
- KLMA 60252 folding [nucleus] → r 0729 4 fwd complex [cytoplasm]. r_0729_4_fwd_complex_formation, no gene assigned.
- KLMA 60252 folding [nucleus] → r 0729 4 rvs complex [cytoplasm]. r_0729_4_rvs_complex_formation, no gene assigned.
- KLMA 10383 folding [nucleus] → r 0729 5 fwd complex [cytoplasm]. r_0729_5_fwd_complex_formation, no gene assigned.
- KLMA 10383 folding [nucleus] → r 0729 5 rvs complex [cytoplasm]. r_0729_5_rvs_complex_formation, no gene assigned.
- KLMA 40588 folding [nucleus] → r 0730 2 fwd complex [cytoplasm]. r_0730_2_fwd_complex_formation, no gene assigned.
- KLMA 40588 folding [nucleus] → r 0730 2 rvs complex [cytoplasm]. r_0730_2_rvs_complex_formation, no gene assigned.
- KLMA 60252 folding [nucleus] → r 0730 4 fwd complex [cytoplasm]. r_0730_4_fwd_complex_formation, no gene assigned.
- KLMA 60252 folding [nucleus] → r 0730 4 rvs complex [cytoplasm]. r_0730_4_rvs_complex_formation, no gene assigned.
- KLMA 10383 folding [nucleus] → r 0730 5 fwd complex [cytoplasm]. r_0730_5_fwd_complex_formation, no gene assigned.
- KLMA 10383 folding [nucleus] → r 0730 5 rvs complex [cytoplasm]. r_0730_5_rvs_complex_formation, no gene assigned.
- KLMA 40588 folding [nucleus] → r 0731 1 complex [cytoplasm]. r_0731_1_complex_formation, no gene assigned.
- KLMA 60252 folding [nucleus] → r 0731 3 complex [cytoplasm]. r_0731_3_complex_formation, no gene assigned.
- KLMA 10383 folding [nucleus] → r 0731 4 complex [cytoplasm]. r_0731_4_complex_formation, no gene assigned.
- KLMA 30424 folding [mitochondrion] → r 0732 1 fwd complex [cytoplasm]. r_0732_1_fwd_complex_formation, no gene assigned.
- KLMA 30424 folding [mitochondrion] → r 0732 1 rvs complex [cytoplasm]. r_0732_1_rvs_complex_formation, no gene assigned.
- KLMA 50513 folding [mitochondrion] → r 0732 2 fwd complex [cytoplasm]. r_0732_2_fwd_complex_formation, no gene assigned.
- KLMA 50513 folding [mitochondrion] → r 0732 2 rvs complex [cytoplasm]. r_0732_2_rvs_complex_formation, no gene assigned.
- KLMA 50513 folding [mitochondrion] → r 0733 fwd complex [cytoplasm]. r_0733_fwd_complex_formation, no gene assigned.
- KLMA 50513 folding [mitochondrion] → r 0733 rvs complex [cytoplasm]. r_0733_rvs_complex_formation, no gene assigned.
- KLMA 30424 folding [mitochondrion] → r 0734 fwd complex [cytoplasm]. r_0734_fwd_complex_formation, no gene assigned.
- KLMA 30424 folding [mitochondrion] → r 0734 rvs complex [cytoplasm]. r_0734_rvs_complex_formation, no gene assigned.
- KLMA 50513 folding [mitochondrion] → r 0735 complex [cytoplasm]. r_0735_complex_formation, no gene assigned.
- KLMA 20817 folding [mitochondrion] → r 0738 1 complex [cytoplasm]. r_0738_1_complex_formation, no gene assigned.
- KLMA 80395 folding [mitochondrion] → r 0749 complex [cytoplasm]. r_0749_complex_formation, no gene assigned.
- KLMA 20673 folding [nucleus] → r 0750 1 fwd complex [cytoplasm]. r_0750_1_fwd_complex_formation, no gene assigned.
- KLMA 20673 folding [nucleus] → r 0750 1 rvs complex [cytoplasm]. r_0750_1_rvs_complex_formation, no gene assigned.
- KLMA 50012 folding [mitochondrion] → r 0750 2 fwd complex [cytoplasm]. r_0750_2_fwd_complex_formation, no gene assigned.
- KLMA 50012 folding [mitochondrion] → r 0750 2 rvs complex [cytoplasm]. r_0750_2_rvs_complex_formation, no gene assigned.
- KLMA 40404 folding [mitochondrion] → r 0750 3 fwd complex [cytoplasm]. r_0750_3_fwd_complex_formation, no gene assigned.
- KLMA 40404 folding [mitochondrion] → r 0750 3 rvs complex [cytoplasm]. r_0750_3_rvs_complex_formation, no gene assigned.
- KLMA 70175 folding [mitochondrion] → r 0751 complex [cytoplasm]. r_0751_complex_formation, no gene assigned.
- KLMA 10437 folding [peroxisome] → r 0752 1 complex [cytoplasm]. r_0752_1_complex_formation, no gene assigned.
- KLMA 20774 folding [peroxisome] → r 0752 2 complex [cytoplasm]. r_0752_2_complex_formation, no gene assigned.
- KLMA 30640 folding [peroxisome] → r 0752 3 complex [cytoplasm]. r_0752_3_complex_formation, no gene assigned.
- KLMA 70175 folding [mitochondrion] → r 0756 complex [cytoplasm]. r_0756_complex_formation, no gene assigned.
- KLMA 30424 folding [mitochondrion] → r 0757 fwd complex [cytoplasm]. r_0757_fwd_complex_formation, no gene assigned.
- KLMA 30424 folding [mitochondrion] → r 0757 rvs complex [cytoplasm]. r_0757_rvs_complex_formation, no gene assigned.
- KLMA 30424 folding [mitochondrion] → r 0758 fwd complex [cytoplasm]. r_0758_fwd_complex_formation, no gene assigned.
- KLMA 30424 folding [mitochondrion] → r 0758 rvs complex [cytoplasm]. r_0758_rvs_complex_formation, no gene assigned.
- KLMA 40083 folding [peroxisome] → r 0759 2 complex [cytoplasm]. r_0759_2_complex_formation, no gene assigned.
- KLMA 40083 folding [peroxisome] → r 0760 2 complex [cytoplasm]. r_0760_2_complex_formation, no gene assigned.
- KLMA 30695 folding [mitochondrion] → r 0761 1 fwd complex [cytoplasm]. r_0761_1_fwd_complex_formation, no gene assigned.
- KLMA 30695 folding [mitochondrion] → r 0761 1 rvs complex [cytoplasm]. r_0761_1_rvs_complex_formation, no gene assigned.
- KLMA 20673 folding [nucleus] → r 0774 1 fwd complex [cytoplasm]. r_0774_1_fwd_complex_formation, no gene assigned.
- KLMA 20673 folding [nucleus] → r 0774 1 rvs complex [cytoplasm]. r_0774_1_rvs_complex_formation, no gene assigned.
- KLMA 50012 folding [mitochondrion] → r 0774 2 fwd complex [cytoplasm]. r_0774_2_fwd_complex_formation, no gene assigned.
- KLMA 50012 folding [mitochondrion] → r 0774 2 rvs complex [cytoplasm]. r_0774_2_rvs_complex_formation, no gene assigned.
- KLMA 40404 folding [mitochondrion] → r 0774 3 fwd complex [cytoplasm]. r_0774_3_fwd_complex_formation, no gene assigned.
- KLMA 40404 folding [mitochondrion] → r 0774 3 rvs complex [cytoplasm]. r_0774_3_rvs_complex_formation, no gene assigned.
- KLMA 20673 folding [nucleus] → r 0776 1 fwd complex [cytoplasm]. r_0776_1_fwd_complex_formation, no gene assigned.
- KLMA 20673 folding [nucleus] → r 0776 1 rvs complex [cytoplasm]. r_0776_1_rvs_complex_formation, no gene assigned.
- KLMA 50012 folding [mitochondrion] → r 0776 2 fwd complex [cytoplasm]. r_0776_2_fwd_complex_formation, no gene assigned.
- KLMA 50012 folding [mitochondrion] → r 0776 2 rvs complex [cytoplasm]. r_0776_2_rvs_complex_formation, no gene assigned.
- KLMA 40404 folding [mitochondrion] → r 0776 3 fwd complex [cytoplasm]. r_0776_3_fwd_complex_formation, no gene assigned.
- KLMA 40404 folding [mitochondrion] → r 0776 3 rvs complex [cytoplasm]. r_0776_3_rvs_complex_formation, no gene assigned.
- KLMA 20673 folding [nucleus] → r 0777 1 fwd complex [cytoplasm]. r_0777_1_fwd_complex_formation, no gene assigned.
- KLMA 20673 folding [nucleus] → r 0777 1 rvs complex [cytoplasm]. r_0777_1_rvs_complex_formation, no gene assigned.
- KLMA 50012 folding [mitochondrion] → r 0777 2 fwd complex [cytoplasm]. r_0777_2_fwd_complex_formation, no gene assigned.
- KLMA 50012 folding [mitochondrion] → r 0777 2 rvs complex [cytoplasm]. r_0777_2_rvs_complex_formation, no gene assigned.
- KLMA 40404 folding [mitochondrion] → r 0777 3 fwd complex [cytoplasm]. r_0777_3_fwd_complex_formation, no gene assigned.
- KLMA 40404 folding [mitochondrion] → r 0777 3 rvs complex [cytoplasm]. r_0777_3_rvs_complex_formation, no gene assigned.
- KLMA 20673 folding [nucleus] → r 0778 1 fwd complex [cytoplasm]. r_0778_1_fwd_complex_formation, no gene assigned.
- KLMA 20673 folding [nucleus] → r 0778 1 rvs complex [cytoplasm]. r_0778_1_rvs_complex_formation, no gene assigned.
- KLMA 50012 folding [mitochondrion] → r 0778 2 fwd complex [cytoplasm]. r_0778_2_fwd_complex_formation, no gene assigned.
- KLMA 50012 folding [mitochondrion] → r 0778 2 rvs complex [cytoplasm]. r_0778_2_rvs_complex_formation, no gene assigned.
- KLMA 40404 folding [mitochondrion] → r 0778 3 fwd complex [cytoplasm]. r_0778_3_fwd_complex_formation, no gene assigned.
- KLMA 40404 folding [mitochondrion] → r 0778 3 rvs complex [cytoplasm]. r_0778_3_rvs_complex_formation, no gene assigned.
- KLMA 20673 folding [nucleus] → r 0779 1 fwd complex [cytoplasm]. r_0779_1_fwd_complex_formation, no gene assigned.
- KLMA 20673 folding [nucleus] → r 0779 1 rvs complex [cytoplasm]. r_0779_1_rvs_complex_formation, no gene assigned.
- KLMA 50012 folding [mitochondrion] → r 0779 2 fwd complex [cytoplasm]. r_0779_2_fwd_complex_formation, no gene assigned.
- KLMA 50012 folding [mitochondrion] → r 0779 2 rvs complex [cytoplasm]. r_0779_2_rvs_complex_formation, no gene assigned.
- KLMA 40404 folding [mitochondrion] → r 0779 3 fwd complex [cytoplasm]. r_0779_3_fwd_complex_formation, no gene assigned.
- KLMA 40404 folding [mitochondrion] → r 0779 3 rvs complex [cytoplasm]. r_0779_3_rvs_complex_formation, no gene assigned.
- KLMA 20673 folding [nucleus] → r 0780 1 fwd complex [cytoplasm]. r_0780_1_fwd_complex_formation, no gene assigned.
- KLMA 20673 folding [nucleus] → r 0780 1 rvs complex [cytoplasm]. r_0780_1_rvs_complex_formation, no gene assigned.
- KLMA 50012 folding [mitochondrion] → r 0780 2 fwd complex [cytoplasm]. r_0780_2_fwd_complex_formation, no gene assigned.
- KLMA 50012 folding [mitochondrion] → r 0780 2 rvs complex [cytoplasm]. r_0780_2_rvs_complex_formation, no gene assigned.
- KLMA 40404 folding [mitochondrion] → r 0780 3 fwd complex [cytoplasm]. r_0780_3_fwd_complex_formation, no gene assigned.
- KLMA 40404 folding [mitochondrion] → r 0780 3 rvs complex [cytoplasm]. r_0780_3_rvs_complex_formation, no gene assigned.
- KLMA 20673 folding [nucleus] → r 0781 1 fwd complex [cytoplasm]. r_0781_1_fwd_complex_formation, no gene assigned.
- KLMA 20673 folding [nucleus] → r 0781 1 rvs complex [cytoplasm]. r_0781_1_rvs_complex_formation, no gene assigned.
- KLMA 50012 folding [mitochondrion] → r 0781 2 fwd complex [cytoplasm]. r_0781_2_fwd_complex_formation, no gene assigned.
- KLMA 50012 folding [mitochondrion] → r 0781 2 rvs complex [cytoplasm]. r_0781_2_rvs_complex_formation, no gene assigned.
- KLMA 40404 folding [mitochondrion] → r 0781 3 fwd complex [cytoplasm]. r_0781_3_fwd_complex_formation, no gene assigned.
- KLMA 40404 folding [mitochondrion] → r 0781 3 rvs complex [cytoplasm]. r_0781_3_rvs_complex_formation, no gene assigned.
- KLMA 20673 folding [nucleus] → r 0782 1 fwd complex [cytoplasm]. r_0782_1_fwd_complex_formation, no gene assigned.
- KLMA 20673 folding [nucleus] → r 0782 1 rvs complex [cytoplasm]. r_0782_1_rvs_complex_formation, no gene assigned.
- KLMA 50012 folding [mitochondrion] → r 0782 2 fwd complex [cytoplasm]. r_0782_2_fwd_complex_formation, no gene assigned.
- KLMA 50012 folding [mitochondrion] → r 0782 2 rvs complex [cytoplasm]. r_0782_2_rvs_complex_formation, no gene assigned.
- KLMA 40404 folding [mitochondrion] → r 0782 3 fwd complex [cytoplasm]. r_0782_3_fwd_complex_formation, no gene assigned.
- KLMA 40404 folding [mitochondrion] → r 0782 3 rvs complex [cytoplasm]. r_0782_3_rvs_complex_formation, no gene assigned.
- KLMA 20673 folding [nucleus] → r 0783 1 fwd complex [cytoplasm]. r_0783_1_fwd_complex_formation, no gene assigned.
- KLMA 20673 folding [nucleus] → r 0783 1 rvs complex [cytoplasm]. r_0783_1_rvs_complex_formation, no gene assigned.
- KLMA 50012 folding [mitochondrion] → r 0783 2 fwd complex [cytoplasm]. r_0783_2_fwd_complex_formation, no gene assigned.
- KLMA 50012 folding [mitochondrion] → r 0783 2 rvs complex [cytoplasm]. r_0783_2_rvs_complex_formation, no gene assigned.
- KLMA 40404 folding [mitochondrion] → r 0783 3 fwd complex [cytoplasm]. r_0783_3_fwd_complex_formation, no gene assigned.
- KLMA 40404 folding [mitochondrion] → r 0783 3 rvs complex [cytoplasm]. r_0783_3_rvs_complex_formation, no gene assigned.
- KLMA 20158 folding [mitochondrion] → r 0785 4 fwd complex [cytoplasm]. r_0785_4_fwd_complex_formation, no gene assigned.
- KLMA 20158 folding [mitochondrion] → r 0785 4 rvs complex [cytoplasm]. r_0785_4_rvs_complex_formation, no gene assigned.
- KLMA 20005 folding [mitochondrion] → r 0785 5 fwd complex [cytoplasm]. r_0785_5_fwd_complex_formation, no gene assigned.
- KLMA 20005 folding [mitochondrion] → r 0785 5 rvs complex [cytoplasm]. r_0785_5_rvs_complex_formation, no gene assigned.
- KLMA 40624 folding [mitochondrion] → r 0785 7 fwd complex [cytoplasm]. r_0785_7_fwd_complex_formation, no gene assigned.
- KLMA 40624 folding [mitochondrion] → r 0785 7 rvs complex [cytoplasm]. r_0785_7_rvs_complex_formation, no gene assigned.
- KLMA 20673 folding [nucleus] → r 0786 1 fwd complex [cytoplasm]. r_0786_1_fwd_complex_formation, no gene assigned.
- KLMA 20673 folding [nucleus] → r 0786 1 rvs complex [cytoplasm]. r_0786_1_rvs_complex_formation, no gene assigned.
- KLMA 50012 folding [mitochondrion] → r 0786 2 fwd complex [cytoplasm]. r_0786_2_fwd_complex_formation, no gene assigned.
- KLMA 50012 folding [mitochondrion] → r 0786 2 rvs complex [cytoplasm]. r_0786_2_rvs_complex_formation, no gene assigned.
- KLMA 40404 folding [mitochondrion] → r 0786 3 fwd complex [cytoplasm]. r_0786_3_fwd_complex_formation, no gene assigned.
- KLMA 40404 folding [mitochondrion] → r 0786 3 rvs complex [cytoplasm]. r_0786_3_rvs_complex_formation, no gene assigned.
- KLMA 20673 folding [nucleus] → r 0787 1 fwd complex [cytoplasm]. r_0787_1_fwd_complex_formation, no gene assigned.
- KLMA 20673 folding [nucleus] → r 0787 1 rvs complex [cytoplasm]. r_0787_1_rvs_complex_formation, no gene assigned.
- KLMA 50012 folding [mitochondrion] → r 0787 2 fwd complex [cytoplasm]. r_0787_2_fwd_complex_formation, no gene assigned.
- KLMA 50012 folding [mitochondrion] → r 0787 2 rvs complex [cytoplasm]. r_0787_2_rvs_complex_formation, no gene assigned.
- KLMA 40404 folding [mitochondrion] → r 0787 3 fwd complex [cytoplasm]. r_0787_3_fwd_complex_formation, no gene assigned.
- KLMA 40404 folding [mitochondrion] → r 0787 3 rvs complex [cytoplasm]. r_0787_3_rvs_complex_formation, no gene assigned.
- KLMA 20673 folding [nucleus] → r 0788 1 fwd complex [cytoplasm]. r_0788_1_fwd_complex_formation, no gene assigned.
- KLMA 20673 folding [nucleus] → r 0788 1 rvs complex [cytoplasm]. r_0788_1_rvs_complex_formation, no gene assigned.
- KLMA 50012 folding [mitochondrion] → r 0788 2 fwd complex [cytoplasm]. r_0788_2_fwd_complex_formation, no gene assigned.
- KLMA 50012 folding [mitochondrion] → r 0788 2 rvs complex [cytoplasm]. r_0788_2_rvs_complex_formation, no gene assigned.
- KLMA 40404 folding [mitochondrion] → r 0788 3 fwd complex [cytoplasm]. r_0788_3_fwd_complex_formation, no gene assigned.
- KLMA 40404 folding [mitochondrion] → r 0788 3 rvs complex [cytoplasm]. r_0788_3_rvs_complex_formation, no gene assigned.
- KLMA 20673 folding [nucleus] → r 0789 1 fwd complex [cytoplasm]. r_0789_1_fwd_complex_formation, no gene assigned.
- KLMA 20673 folding [nucleus] → r 0789 1 rvs complex [cytoplasm]. r_0789_1_rvs_complex_formation, no gene assigned.
- KLMA 50012 folding [mitochondrion] → r 0789 2 fwd complex [cytoplasm]. r_0789_2_fwd_complex_formation, no gene assigned.
- KLMA 50012 folding [mitochondrion] → r 0789 2 rvs complex [cytoplasm]. r_0789_2_rvs_complex_formation, no gene assigned.
- KLMA 40404 folding [mitochondrion] → r 0789 3 fwd complex [cytoplasm]. r_0789_3_fwd_complex_formation, no gene assigned.
- KLMA 40404 folding [mitochondrion] → r 0789 3 rvs complex [cytoplasm]. r_0789_3_rvs_complex_formation, no gene assigned.